Glycolysis / Gluconeogenesis - Halomonas sp. GFAJ-1
KEGG pathway hag00010
Organism: Halomonas sp. GFAJ-1 (Prokaryotes > Bacteria > other Gammaproteobacteria > Halomonas)
Derived from the reference map by orthology, which does not show that the pathway is active here.
Class: Metabolism > Carbohydrate metabolism

Glycolysis is the process of converting glucose into pyruvate and generating small amounts of ATP (energy) and NADH (reducing power). It is a central pathway that produces important precursor metabolites: six-carbon compounds of glucose-6P and fructose-6P and three-carbon compounds of glycerone-P, glyceraldehyde-3P, glycerate-3P, phosphoenolpyruvate, and pyruvate. Acetyl-CoA, another important precursor metabolite, is produced by oxidative decarboxylation of pyruvate. When the enzyme genes of this pathway are examined in completely sequenced genomes, the reaction steps of three-carbon compounds from glycerone-P to pyruvate form a conserved core module, which is found in almost all organisms and which sometimes contains operon structures in bacterial genomes. Gluconeogenesis is a synthesis pathway of glucose from noncarbohydrate precursors. It is essentially a reversal of glycolysis with minor variations of alternative paths.

Glycolysis (Embden-Meyerhof pathway), glucose => pyruvate (module M00001, complete in this genome):
Step 1: alpha-D-Glucose => alpha-D-Glucose 6-phosphate. ATP + alpha-D-Glucose <=> ADP + alpha-D-Glucose 6-phosphate (R01786, EC 2.7.1.2). Catalysed by glucokinase: BB497_14245.
Step 2: alpha-D-Glucose 6-phosphate <=> D-Fructose 6-phosphate (R13199, EC 5.3.1.9). Catalysed by glucose-6-phosphate isomerase: BB497_10205, BB497_14375.
Step 3: D-Fructose 6-phosphate => D-Fructose 1,6-bisphosphate. ATP + D-Fructose 6-phosphate <=> ADP + D-Fructose 1,6-bisphosphate (R00756, EC 2.7.1.11). Catalysed by ATP-dependent phosphofructokinase / diphosphate-dependent phosphofructokinase: BB497_11890.
Step 4: D-Fructose 1,6-bisphosphate <=> Glycerone phosphate + D-Glyceraldehyde 3-phosphate (R01068, EC 4.1.2.13). Catalysed by fructose-bisphosphate aldolase, class II: BB497_03605.
Step 5: Glycerone phosphate <=> D-Glyceraldehyde 3-phosphate. D-Glyceraldehyde 3-phosphate <=> Glycerone phosphate (R01015, EC 5.3.1.1). Catalysed by triosephosphate isomerase (TIM): BB497_02275.
Step 6: D-Glyceraldehyde 3-phosphate <=> 3-Phospho-D-glyceroyl phosphate. D-Glyceraldehyde 3-phosphate + Orthophosphate + NAD+ <=> 3-Phospho-D-glyceroyl phosphate + NADH + H+ (R01061, EC 1.2.1.12). Catalysed by glyceraldehyde 3-phosphate dehydrogenase (phosphorylating): BB497_14340, BB497_13815.
Step 7: 3-Phospho-D-glyceroyl phosphate <=> 3-Phospho-D-glycerate. ATP + 3-Phospho-D-glycerate <=> ADP + 3-Phospho-D-glyceroyl phosphate (R01512, EC 2.7.2.3). Catalysed by phosphoglycerate kinase: BB497_03600.
Step 8: 3-Phospho-D-glycerate <=> 2-Phospho-D-glycerate. 2-Phospho-D-glycerate <=> 3-Phospho-D-glycerate (R01518, EC 5.4.2.11, 5.4.2.12). Catalysed by 2,3-bisphosphoglycerate-independent phosphoglycerate mutase: BB497_03705; 2,3-bisphosphoglycerate-dependent phosphoglycerate mutase: BB497_04695.
Step 9: 2-Phospho-D-glycerate <=> Phosphoenolpyruvate. 2-Phospho-D-glycerate <=> Phosphoenolpyruvate + H2O (R00658, EC 4.2.1.11). Catalysed by enolase 1/2/3: BB497_00305, BB497_05490.
Step 10: Phosphoenolpyruvate => Pyruvate. ATP + Pyruvate <=> ADP + Phosphoenolpyruvate (R00200, EC 2.7.1.40). Catalysed by pyruvate kinase: BB497_14345, BB497_07030, BB497_05480.

Pyruvate oxidation, pyruvate => acetyl-CoA (module M00307, complete in this genome):
Step 1: Pyruvate + Thiamin diphosphate => 2-(alpha-Hydroxyethyl)thiamine diphosphate. Pyruvate + Thiamin diphosphate <=> 2-(alpha-Hydroxyethyl)thiamine diphosphate + CO2 (R00014, EC 1.2.4.1). Catalysed by pyruvate dehydrogenase E1 component: BB497_06805, BB497_05500.
Step 2: 2-(alpha-Hydroxyethyl)thiamine diphosphate + Enzyme N6-(lipoyl)lysine <=> [Dihydrolipoyllysine-residue acetyltransferase] S-acetyldihydrolipoyllysine + Thiamin diphosphate (R03270, EC 1.2.4.1). Catalysed by pyruvate dehydrogenase E1 component: BB497_06805, BB497_05500.
Step 3: [Dihydrolipoyllysine-residue acetyltransferase] S-acetyldihydrolipoyllysine <=> Acetyl-CoA + Enzyme N6-(dihydrolipoyl)lysine. Acetyl-CoA + Enzyme N6-(dihydrolipoyl)lysine <=> CoA + [Dihydrolipoyllysine-residue acetyltransferase] S-acetyldihydrolipoyllysine (R02569, EC 2.3.1.12). Catalysed by pyruvate dehydrogenase E2 component (dihydrolipoyllysine-residue acetyltransferase): BB497_06810, BB497_05495.
  Alternative to steps 1-3: Pyruvate => Acetyl-CoA. Pyruvate + CoA + NAD+ <=> Acetyl-CoA + CO2 + NADH + H+ (R00209, EC 1.2.1.104). Catalysed by pyruvate dehydrogenase E1 component: BB497_06805, BB497_05500; dihydrolipoyl dehydrogenase: BB497_05110, BB497_08485; pyruvate dehydrogenase E2 component (dihydrolipoyllysine-residue acetyltransferase): BB497_06810, BB497_05495.
Step 4: Enzyme N6-(dihydrolipoyl)lysine <=> Enzyme N6-(lipoyl)lysine. Enzyme N6-(dihydrolipoyl)lysine + NAD+ <=> Enzyme N6-(lipoyl)lysine + NADH + H+ (R07618, EC 1.8.1.4). Catalysed by dihydrolipoyl dehydrogenase: BB497_05110, BB497_08485.

Further reactions:
  Oxaloacetate => Phosphoenolpyruvate. ATP + Oxaloacetate <=> ADP + Phosphoenolpyruvate + CO2 (R00341, EC 4.1.1.49). Catalysed by phosphoenolpyruvate carboxykinase (ATP): BB497_15110.
  beta-D-Glucose => beta-D-Glucose 6-phosphate. ATP + beta-D-Glucose <=> ADP + beta-D-Glucose 6-phosphate (R01600, EC 2.7.1.2). Catalysed by glucokinase: BB497_14245.
  alpha-D-Glucose 6-phosphate <=> beta-D-Glucose 6-phosphate (R02739, EC 5.1.3.15, 5.3.1.9). Catalysed by glucose-6-phosphate 1-epimerase: BB497_08565; glucose-6-phosphate isomerase: BB497_10205, BB497_14375.
  alpha-D-Glucose 6-phosphate <=> beta-D-Fructose 6-phosphate (R02740, EC 5.3.1.9). Catalysed by glucose-6-phosphate isomerase: BB497_10205, BB497_14375.
  D-Fructose 6-phosphate <=> D-Fructose 1,6-bisphosphate. Diphosphate + D-Fructose 6-phosphate <=> Orthophosphate + D-Fructose 1,6-bisphosphate (R00764, EC 2.7.1.90). Catalysed by ATP-dependent phosphofructokinase / diphosphate-dependent phosphofructokinase: BB497_11890.
  Pyruvate <=> Phosphoenolpyruvate. ATP + Pyruvate + H2O <=> AMP + Phosphoenolpyruvate + Orthophosphate (R00199, EC 2.7.9.2). Catalysed by pyruvate, water dikinase: BB497_13405.
  Acetyl-CoA => Acetate. ATP + Acetate + CoA <=> ADP + Acetyl-CoA + Orthophosphate (R00229, EC 6.2.1.13). Catalysed by acetate---CoA ligase (ADP-forming): BB497_11395.
  Acetate => Acetyl-CoA. ATP + Acetate + CoA <=> AMP + Diphosphate + Acetyl-CoA (R00235, EC 6.2.1.1). Catalysed by acetyl-CoA synthetase: BB497_06845, BB497_14725.
  Acetaldehyde <=> Acetate. Acetaldehyde + NADP+ + H2O <=> Acetate + NADPH + H+ (R00711, EC 1.2.1.-). Catalysed by aldehyde dehydrogenase: BB497_07145.
  Ethanol <=> Acetaldehyde. Ethanol + NADP+ <=> Acetaldehyde + NADPH + H+ (R00746, EC 1.1.1.2). Catalysed by alcohol dehydrogenase (NADP+): BB497_15890.
  Ethanol <=> Acetaldehyde. Ethanol + NAD+ <=> Acetaldehyde + NADH + H+ (R00754, EC 1.1.1.1). Catalysed by S-(hydroxymethyl)glutathione dehydrogenase / alcohol dehydrogenase: BB497_16175.
  D-Glucose 1-phosphate <=> alpha-D-Glucose 6-phosphate (R00959, EC 5.4.2.2). Catalysed by phosphoglucomutase: BB497_09650; phosphomannomutase / phosphoglucomutase: BB497_01225.

Compounds on the reference map, across all species:
Pyruvate; Acetyl-CoA; D-Glucose; Acetate; Oxaloacetate; Thiamin diphosphate; Phosphoenolpyruvate; Acetaldehyde; D-Fructose 6-phosphate; D-Glucose 1-phosphate; Glycerone phosphate; D-Glyceraldehyde 3-phosphate; (S)-Lactate; 3-Phospho-D-glycerate; beta-D-Glucose; 3-Phospho-D-glyceroyl phosphate; alpha-D-Glucose; D-Fructose 1,6-bisphosphate; Ethanol; 2-Phospho-D-glycerate; alpha-D-Glucose 6-phosphate; 2,3-Bisphospho-D-glycerate; beta-D-Glucose 6-phosphate; Salicin; 2-(alpha-Hydroxyethyl)thiamine diphosphate; Arbutin; Arbutin 6-phosphate; Salicin 6-phosphate; Enzyme N6-(lipoyl)lysine; Enzyme N6-(dihydrolipoyl)lysine; [Dihydrolipoyllysine-residue acetyltransferase] S-acetyldihydrolipoyllysine

Modules complete in this genome:
  Glycolysis, core module involving three-carbon compounds (M00002)
  Glycolysis (Embden-Meyerhof pathway), glucose => pyruvate (M00001)
  Pyruvate oxidation, pyruvate => acetyl-CoA (M00307)

Related pathways:
  Citrate cycle (TCA cycle); Pentose phosphate pathway; Starch and sucrose metabolism; Pyruvate metabolism; Propanoate metabolism
